Path2Models BMID000000142033: Ubiquinone and other terpenoid-quinone biosynthesis
Organism: Lactobacillus delbrueckii subsp. bulgaricus (strain ATCC 11842 / DSM 20081)
1 reaction and 1 gene.
The model assigns no subsystems; reactions are grouped by the KEGG pathway of their KEGG reaction, so a group may be only a fragment of its pathway. Arrows are two-way because the pipeline did not curate directions.

1. L-tyrosine:2-oxoglutarate aminotransferase, EC 2.6.1.1, 2.6.1.5, 2.6.1.57, 2.6.1.9
   2-oxoglutarate + L-tyrosine zwitterion <=> 3-(4-hydroxyphenyl)pyruvate + L-glutamate  (intracellular)
   Genes: Ldb0441